Membrane Lipid Metabolism in Lactobacillus buchneri CD034
Subsystem of EMBL GEMs Lactobacillus buchneri CD034, a genome-scale metabolic model of Lactobacillus buchneri CD034. It holds 40 reactions and 8 genes.
The model file names no subsystems; reactions are grouped by the subsystem or pathway that their identifiers have in BiGG, VMH, KEGG or MetaCyc, so a group may be only a fragment of its pathway.

1. Acyl-CoA dehydrogenase (tetradecanoyl-CoA), EC 1.3.99.3
   FAD + Tetradecanoyl-CoA (n-C14:0CoA) <-> FADH2 + Trans-Tetradec-2-enoyl-CoA  (cytosol)

2. 3-cis-2-trans-enoyl-CoA isomerase, EC 5.3.3.8
   Tetradecenoyl-CoA (n-C14:1CoA) <-> Trans-Tetradec-2-enoyl-CoA  (cytosol)
   Genes: WP_014940795.1

3. 3-hydroxyacyl-CoA dehydratase (3-hydroxytetradecanoyl-CoA), EC 4.2.1.74
   (S)-3-Hydroxytetradecanoyl-CoA <-> H2O + Trans-Tetradec-2-enoyl-CoA  (cytosol)
   Genes: WP_014939174.1 or WP_014940795.1

4. 3-cis-2-trans-enoyl-CoA isomerase, EC 5.3.3.8
   Hexadecenoyl-CoA (n-C16:1CoA) <-> Trans-Hexadec-2-enoyl-CoA  (cytosol)
   Genes: WP_014940795.1

5. 3-hydroxyacyl-CoA dehydratase (3-hydroxyhexadecanoyl-CoA), EC 4.2.1.74
   (S)-3-Hydroxyhexadecanoyl-CoA <-> H2O + Trans-Hexadec-2-enoyl-CoA  (cytosol)
   Genes: WP_014939174.1 or WP_014940795.1

6. 3-cis-2-trans-enoyl-CoA isomerase, EC 5.3.3.8
   Octadecenoyl-CoA (n-C18:1CoA) <-> Trans-Octadec-2-enoyl-CoA  (cytosol)
   Genes: WP_014940795.1

7. 3-hydroxyacyl-CoA dehydratase (3-hydroxyoctadecanoyl-CoA), EC 4.2.1.134
   (S)-3-Hydroxyoctadecanoyl-CoA <-> H2O + Trans-Octadec-2-enoyl-CoA  (cytosol)
   Genes: WP_014940795.1

8. Acetyl-CoA C-acetyltransferase, EC 2.3.1.9
   2 Acetyl-CoA <-> Acetoacetyl-CoA + CoA  (cytosol)
   Genes: WP_014940618.1 or WP_014940709.1

9. 3-hydroxyacyl-CoA dehydrogenase (acetoacetyl-CoA), EC 1.1.1.35
   Acetoacetyl-CoA + H+ + NADH <-> (S)-3-Hydroxybutanoyl-CoA + NAD+  (cytosol)
   Genes: WP_014939174.1 or WP_014940795.1

10. 3-hydroxyacyl-CoA dehydratase (3-hydroxybutanoyl-CoA), EC 4.2.1.55
   (S)-3-Hydroxybutanoyl-CoA <-> Crotonoyl-CoA + H2O  (cytosol)
   Genes: WP_014939174.1 or WP_014940795.1

11. 3-hydroxyacyl-CoA dehydrogenase (acetoacetyl-CoA), EC 1.1.1.35
   (S)-3-Hydroxybutanoyl-CoA + NAD+ -> Acetoacetyl-CoA + H+ + NADH  (cytosol)
   Genes: WP_014939174.1 or WP_014940795.1

12. Acetyl-CoA C-acyltransferase (butanoyl-CoA) (r), EC 2.3.1.9
   Acetyl-CoA + Butanoyl-CoA <-> 3-Oxohexanoyl-CoA + CoA  (cytosol)
   Genes: WP_014940709.1

13. 3-hydroxyacyl-CoA dehydrogenase (3-oxohexanoyl-CoA), EC 1.1.1.35
   3-Oxohexanoyl-CoA + H+ + NADH <-> (S)-3-Hydroxyhexanoyl-CoA + NAD+  (cytosol)
   Genes: WP_014939174.1 or WP_014940795.1

14. 3-hydroxyacyl-CoA dehydratase (3-hydroxyhexanoyl-CoA), EC 4.2.1.74
   (S)-3-Hydroxyhexanoyl-CoA <-> H2O + Trans-Hex-2-enoyl-CoA  (cytosol)
   Genes: WP_014939174.1 or WP_014940795.1

15. 3-hydroxyacyl-CoA dehydrogenase (3-oxohexanoyl-CoA), EC 1.1.1.35
   (S)-3-Hydroxyhexanoyl-CoA + NAD+ -> 3-Oxohexanoyl-CoA + H+ + NADH  (cytosol)
   Genes: WP_014939174.1 or WP_014940795.1

16. Acetyl-CoA C-acyltransferase (hexanoyl-CoA) (r), EC 2.3.1.9
   Acetyl-CoA + Hexanoyl-CoA (n-C6:0CoA) <-> 3-Oxooctanoyl-CoA + CoA  (cytosol)
   Genes: WP_014940709.1

17. 3-hydroxyacyl-CoA dehydrogenase (3-oxooctanoyl-CoA), EC 1.1.1.35
   3-Oxooctanoyl-CoA + H+ + NADH <-> (S)-3-Hydroxyoctanoyl-CoA + NAD+  (cytosol)
   Genes: WP_014939174.1 or WP_014940795.1

18. 3-hydroxyacyl-CoA dehydrogenase (3-oxooctanoyl-CoA), EC 1.1.1.35
   (S)-3-Hydroxyoctanoyl-CoA + NAD+ -> 3-Oxooctanoyl-CoA + H+ + NADH  (cytosol)
   Genes: WP_014939174.1 or WP_014940795.1

19. Acetyl-CoA C-acyltransferase (octanoyl-CoA) (r), EC 2.3.1.9
   Acetyl-CoA + Octanoyl-CoA (n-C8:0CoA) <-> 3-Oxodecanoyl-CoA + CoA  (cytosol)
   Genes: WP_014940709.1

20. 3-hydroxyacyl-CoA dehydrogenase (3-oxodecanoyl-CoA), EC 1.1.1.35
   3-Oxodecanoyl-CoA + H+ + NADH <-> (S)-3-Hydroxydecanoyl-CoA + NAD+  (cytosol)
   Genes: WP_014939174.1 or WP_014940795.1

21. 3-hydroxyacyl-CoA dehydratase (3-hydroxydecanoyl-CoA), EC 4.2.1.74
   (S)-3-Hydroxydecanoyl-CoA <-> Trans-Dec-2-enoyl-CoA + H2O  (cytosol)
   Genes: WP_014939174.1 or WP_014940795.1

22. 3-hydroxyacyl-CoA dehydrogenase (3-oxodecanoyl-CoA), EC 1.1.1.35
   (S)-3-Hydroxydecanoyl-CoA + NAD+ -> 3-Oxodecanoyl-CoA + H+ + NADH  (cytosol)
   Genes: WP_014939174.1 or WP_014940795.1

23. Acetyl-CoA C-acyltransferase (decanoyl-CoA) (r), EC 2.3.1.9
   3-Oxododecanoyl-CoA + CoA -> Acetyl-CoA + Decanoyl-CoA (n-C10:0CoA)  (cytosol)
   Genes: WP_014940709.1

24. Acetyl-CoA C-acyltransferase (dodecanoyl-CoA) (r), EC 2.3.1.9
   Acetyl-CoA + Dodecanoyl-CoA (n-C12:0CoA) <-> 3-Oxotetradecanoyl-CoA + CoA  (cytosol)
   Genes: WP_014940709.1

25. 3-hydroxyacyl-CoA dehydrogenase (3-oxotetradecanoyl-CoA), EC 1.1.1.35
   3-Oxotetradecanoyl-CoA + H+ + NADH <-> (S)-3-Hydroxytetradecanoyl-CoA + NAD+  (cytosol)
   Genes: WP_014939174.1 or WP_014940795.1

26. 3-hydroxyacyl-CoA dehydrogenase (3-oxotetradecanoyl-CoA), EC 1.1.1.35
   (S)-3-Hydroxytetradecanoyl-CoA + NAD+ -> 3-Oxotetradecanoyl-CoA + H+ + NADH  (cytosol)
   Genes: WP_014939174.1 or WP_014940795.1

27. Acetyl-CoA C-acyltransferase (tetradecanoyl-CoA) (r), EC 2.3.1.9
   Acetyl-CoA + Tetradecanoyl-CoA (n-C14:0CoA) <-> 3-Oxohexadecanoyl-CoA + CoA  (cytosol)
   Genes: WP_014940709.1

28. 3-hydroxyacyl-CoA dehydrogenase (3-oxohexadecanoyl-CoA), EC 1.1.1.35
   3-Oxohexadecanoyl-CoA + H+ + NADH <-> (S)-3-Hydroxyhexadecanoyl-CoA + NAD+  (cytosol)
   Genes: WP_014939174.1 or WP_014940795.1

29. 3-hydroxyacyl-CoA dehydrogenase (3-oxohexadecanoyl-CoA), EC 1.1.1.35
   (S)-3-Hydroxyhexadecanoyl-CoA + NAD+ -> 3-Oxohexadecanoyl-CoA + H+ + NADH  (cytosol)
   Genes: WP_014939174.1 or WP_014940795.1

30. Acetyl-CoA acyltransferase (hexadecanoyl-CoA), (r)
   3-Oxooctadecanoyl-CoA + CoA <-> Acetyl-CoA + Palmitoyl-CoA (n-C16:0CoA)  (cytosol)
   Genes: WP_014940709.1

31. Acetyl-CoA carboxylase, EC 6.4.1.2
   Acetyl-CoA + ATP + Bicarbonate -> ADP + H+ + Malonyl-CoA + Phosphate  (cytosol)

32. Malonyl-CoA-ACP transacylase, EC 2.3.1.86
   Acyl carrier protein + Malonyl-CoA <-> CoA + Malonyl-[acyl-carrier protein]  (cytosol)
   Genes: acpP [WP_013727935_1] and KE627_RS02425 [WP_013728447_1]

33. Beta-ketoacyl-ACP synthase, EC 2.3.1.86
   Acetyl-ACP + H+ + Malonyl-[acyl-carrier protein] -> Acyl carrier protein + Acetoacetyl-ACP + CO2  (cytosol)
   Genes: fabF [WP_013728445_1] or WP_014940306.1

34. Acetyl-CoA ACP transacylase, EC 2.3.1.86
   Acyl carrier protein + Acetyl-CoA <-> Acetyl-ACP + CoA  (cytosol)
   Genes: fabF [WP_013728445_1] or WP_014940306.1 or (acpP [WP_013727935_1] and WP_014940306.1)

35. Beta-ketoacyl-ACP synthase (2), EC 2.3.1.180
   Acetyl-CoA + H+ + Malonyl-[acyl-carrier protein] -> Acetoacetyl-ACP + CO2 + CoA  (cytosol)
   Genes: fabF [WP_013728445_1] or WP_014940306.1

36. Malonyl-ACP decarboxylase, EC 4.1.1.87
   H+ + Malonyl-[acyl-carrier protein] -> Acetyl-ACP + CO2  (cytosol)
   Genes: fabF [WP_013728445_1] or WP_014940306.1

37. 3-hydroxyacyl-CoA dehydrogenase (3-oxododecanoyl-CoA), EC 1.1.1.35
   3-Oxododecanoyl-CoA + H+ + NADH <-> (S)-3-Hydroxydodecanoyl-CoA + NAD+  (cytosol)
   Genes: WP_014939174.1 or WP_014940795.1

38. 3-hydroxyacyl-CoA dehydrogenase (3-oxododecanoyl-CoA), EC 1.1.1.35
   (S)-3-Hydroxydodecanoyl-CoA + NAD+ -> 3-Oxododecanoyl-CoA + H+ + NADH  (cytosol)
   Genes: WP_014939174.1 or WP_014940795.1

39. 3-hydroxyacyl-CoA dehydrogenase (3-oxooctadecanoyl-CoA), peroxisomal, EC 1.1.1.35
   3-Oxooctadecanoyl-CoA + H+ + NADH <-> (S)-3-Hydroxyoctadecanoyl-CoA + NAD+  (cytosol)
   Genes: WP_014939174.1 or WP_014940795.1

40. 3-hydroxyacyl-CoA dehydrogenase (3-oxooctadecanoyl-CoA), EC 1.1.1.35
   (S)-3-Hydroxyoctadecanoyl-CoA + NAD+ -> 3-Oxooctadecanoyl-CoA + H+ + NADH  (cytosol)
   Genes: WP_014940795.1

Genes: WP_014940618.1, WP_014940709.1, fabF, WP_014940306.1, acpP, WP_014940795.1, WP_014939174.1, KE627_RS02425